Cholesterol metabolism in Lactobacillus paracasei UCD174
Subsystem of AGORA2 Lactobacillus paracasei UCD174, a genome-scale metabolic model of Lactobacillus paracasei UCD174, version 2.01. It holds 4 reactions and 5 genes.
Reactions are grouped by the subsystem they have in other AGORA2 strains.

1. Dimethylallyltranstransferase, EC 2.5.1.1
   Dimethylallyl diphosphate + Isopentenyl diphosphate => Geranyl diphosphate + Diphosphate  (cytoplasm)
   Genes: unknown genes and LCAUCD174_RS06210

2. Geranyltranstransferase, EC 2.5.1.10
   Geranyl diphosphate + Isopentenyl diphosphate => Farnesyl diphosphate + Diphosphate  (cytoplasm)
   Genes: unknown genes and LCAUCD174_RS06210) or LCAUCD174_RS06210

3. Farnesyltranstransferase, EC 2.5.1.29
   Farnesyl diphosphate + Isopentenyl diphosphate => 2-trans,6-trans,10-trans-geranylgeranyl diphosphate(3-) + Diphosphate  (cytoplasm)
   Genes: LCAUCD174_RS03435 or LCAUCD174_RS02745 or LCAUCD174_RS02750

4. Squalene epoxidase (nad[c])
   H+ + NADH + O2 + squalene => (S)-2,3-epoxysqualene + H2O + NAD+  (cytoplasm)
   Genes: WP_003595009.1